One subsystem of 1307.4627 (emmamglass/PATHGENN), a genome-scale metabolic model of Streptococcus suis: 10 reactions and 3 genes.
The model file names no subsystems; reactions are grouped by the subsystem or pathway that their identifiers have in BiGG, VMH, KEGG or MetaCyc, so a group may be only a fragment of its pathway.
The model names genes by KEGG entries, such as lhw:BSQ49_07130. These are probably homologs, not this organism's own genes.

reaction | equation | compartment | EC | gene rule | PMID
Chloroacetic acid halidohydrolase | Chloroacetic acid + H2O <-> Glycolate + H+ + Cl- | cytosol | 3.8.1.2, 3.8.1.3 | lhw:BSQ49_07130 | -
LINB2-RXN | 2,4,5-Trichloro-2,5-cyclohexadiene-1-ol + H2O <-> 2,5-Dichloro-2,5-cyclohexadiene-1,4-diol + H+ + Cl- | cytosol | 3.8.1.5 | dia:Dtpsy_1592 | -
1,3,4,6-Tetrachloro-1,4-cyclohexadiene chlorohydrolase | 1,3,4,6-Tetrachloro-1,4-cyclohexadiene + H2O <-> H+ + Cl- + 2,4,5-Trichloro-2,5-cyclohexadiene-1-ol | cytosol | 3.8.1.5 | dia:Dtpsy_1592 | -
beta-hexachlorocyclohexane halidohydrolase | beta-BHC + H2O <-> beta-2,3,4,5,6-Pentachlorocyclohexanol + H+ + Cl- | cytosol | 3.8.1.5 | dia:Dtpsy_1592 | -
beta-2,3,4,5,6-Pentachlorocyclohexanol halidohydrolase | H2O + beta-2,3,4,5,6-Pentachlorocyclohexanol <-> beta-2,3,5,6-Tetrachloro-1,4-cyclohexanediol + H+ + Cl- | cytosol | 3.8.1.5 | dia:Dtpsy_1592 | -
4-carboxymethylenebut-2-en-4-olide lactonohydrolase | trans-4-Carboxymethylenebut-2-en-4-olide + H2O <-> Maleylacetate + H+ | cytosol | 3.1.1.45 | llu:AKJ09_01258 | -
4-Carboxymethylenebut-2-en-4-olide lactonohydrolase | 4-Carboxymethylenebut-2-en-4-olide + H2O <-> H+ + Maleylacetate | cytosol | 3.1.1.45 | llu:AKJ09_01258 | -
4-carboxymethylenebut-2-en-4-olide lactonohydrolase | 2,5-Dichloro-carboxymethylenebut-2-en-4-olide + H2O -> 2,5-Dichloro-4-oxohex-2-enedioate + H+ | cytosol | 3.1.1.45 | llu:AKJ09_01258 | -
2,3,5-trichlorodienelactone lactonohydrolase | 2,3,5-Trichlorodienelactone + H2O -> 2,3,5-Trichloromaleylacetate + H+ | cytosol | 3.1.1.45 | llu:AKJ09_01258 | -
Protoanemonin lactonohydrolase | Protoanemonin + H2O <-> cis-Acetylacrylate + H+ | cytosol | 3.1.1.45 | llu:AKJ09_01258 | -

Genes: lhw:BSQ49_07130, llu:AKJ09_01258, dia:Dtpsy_1592

Subsystem: Chlorocyclohexane and chlorobenzene degradation